Cyanoamino acid metabolism in Brachyspira murdochii (strain ATCC 51284 / DSM 12563 / 56-150)
Subsystem of Path2Models BMID000000140436, a genome-scale metabolic model of Brachyspira murdochii (strain ATCC 51284 / DSM 12563 / 56-150). It holds 8 reactions and 4 genes.
The model assigns no subsystems; reactions are grouped by the KEGG pathway of their KEGG reaction, so a group may be only a fragment of its pathway. Arrows are two-way because the pipeline did not curate directions.

1. 5,10-Methylenetetrahydrofolate:glycine hydroxymethyltransferase, EC 2.1.2.1
   (6R)-5,10-methylenetetrahydrofolate + H2O + glycine ⇌ L-serine + (6S)-5,6,7,8-tetrahydrofolate  (intracellular)
   Genes: Bmur_2311 or MetaCyc_GHIV_2345_MONOMER

2. (5-Glutamyl)-peptide:amino-acid 5-glutamyltransferase, EC 2.3.2.2
   H2O + gamma-Glutamyl-beta-cyanoalanine ⇌ H(+) + 3-cyano-L-alaninate + L-glutamate  (intracellular)
   Genes: Bmur_2487

3. gamma-Glutamyl-beta-aminopropiononitrile amidohydrolase, EC 2.3.2.2
   H2O + gamma-glutamyl-beta-aminopropiononitrile ⇌ β-aminopropionitrile + L-glutamate  (intracellular)
   Genes: Bmur_2487

4. RXN-5341.c, EC 3.2.1.21
   H2O + linamarin ⇌ beta-D-glucose + 2-hydroxy-2-methylpropanenitrile  (intracellular)
   Genes: Bmur_0251

5. RXN-9674.c, EC 3.2.1.21
   beta-D-glucose + (2R)-2-hydroxy-2-methylbutanenitrile ⇌ lotaustralin + H2O  (intracellular)
   Genes: Bmur_0251

6. RXN-9588.c, EC 3.2.1.-, 3.2.1.21
   H2O + dhurrin ⇌ beta-D-glucose + (S)-4-hydroxymandelonitrile  (intracellular)
   Genes: Bmur_0251

7. amygdalin beta-glucosidase, EC 3.2.1.117, 3.2.1.21
   H2O + (R)-amygdalin ⇌ (R)-prunasin + D-glucopyranose  (intracellular)
   Genes: Bmur_0251

8. (R)-Prunasin beta-D-glucohydrolase, EC 3.2.1.118, 3.2.1.21
   H2O + (R)-prunasin ⇌ mandelonitrile + D-glucopyranose  (intracellular)
   Genes: Bmur_0251